One subsystem of AGORA2 Streptococcus pneumoniae ATCC 700669, a genome-scale metabolic model of Streptococcus pneumoniae ATCC 700669, version 2.01: 3 reactions and 2 genes.

1. 6, 7-Dihydropteridine Reductase, EC 1.5.1.34
   6,7-dihydrobiopterin + H+ + NADH => NAD+ + 5,6,7,8-tetrahydrobiopterin  (cytosol)
   Genes: SPN23F_RS02865

2. GTP Cyclohydrolase I, EC 3.5.4.16
   GTP + H2O => 7,8-dihydroneopterin 3-triphosphate(4-) + Formate + H+  (cytosol)
   Genes: 561276.4.309_1.peg

3. NADPH:6, 7-Dihydropteridine Oxidoreductase Ec:1.5.1.34
   6,7-dihydrobiopterin + H+ + NADPH => NADP+ + 5,6,7,8-tetrahydrobiopterin  (cytosol)
   Genes: SPN23F_RS02865

Genes: SPN23F_RS02865, 561276.4.309_1.peg

Subsystem: Tetrahydrobiopterin metabolism